One subsystem of I48 (AGStecher/OMM12-Resource), a genome-scale metabolic model of Bacteroides caecimuris: 4 reactions and 4 genes.

1. Acetate:CoA ligase (AMP-forming), EC 6.2.1.1
   ATP + CoA + Acetate => H+ + AMP + PPi + Acetyl-CoA  (cytosol)
   Genes: QQR18871_1

2. ATP:acetate adenylyltransferase, EC 6.2.1.1
   ATP + Acetate => PPi + Acetyl adenylate  (cytosol)
   Genes: QQR18871_1

3. acetyl adenylate:CoA acetyltransferase, EC 6.2.1.1
   CoA + Acetyl adenylate => H+ + AMP + Acetyl-CoA  (cytosol)
   Genes: QQR18871_1

4. geranoyl-CoA:carbon-dioxide ligase (ADP-forming), EC 6.4.1.5
   ATP + H2CO3 + Geranoyl-CoA <=> H+ + ADP + Phosphate + Isohexenyl-glutaconyl-CoA  (cytosol)
   Genes: (QQR16733_1 or QQR16832_1) and QQR16735_1

Subsystem: cis-genanyl-CoA degradation